Andres (Talon-Jost/SynCom): 5-aminoimidazole ribonucleotide biosynthesis I
Organism: an organism or community that the file does not name
5 reactions and 4 genes.

1. 5-phosphoribosylamine:diphosphate phospho-alpha-D-ribosyltransferase (glutamate-amidating), EC 2.4.2.14
   H2O + L-Glutamine + PRPP → PPi + H+ + L-Glutamate + 5-Phosphoribosylamine  (cytosol)
   Genes: gnl_DSMZ_unitig_0_quiver_consensus_2223158_2224618

2. 5-Phospho-D-ribosylamine:glycine ligase (ADP-forming), EC 6.3.4.13, 6.3.1.3
   ATP + Glycine + 5-Phosphoribosylamine → Phosphate + H+ + ADP + GAR  (cytosol)
   Genes: gnl_DSMZ_unitig_0_quiver_consensus_754848_753562

3. 10-Formyltetrahydrofolate:5'-phosphoribosylglycinamide formyltransferase, EC 2.1.2.2
   10-Formyltetrahydrofolate + GAR ⇌ H+ + Tetrahydrofolate + N-Formyl-GAR  (cytosol)
   Genes: gnl_DSMZ_unitig_0_quiver_consensus_5104951_5105571

4. 5'-Phosphoribosylformylglycinamide:L-glutamine amido-ligase (ADP-forming), EC 6.3.5.3
   H2O + ATP + L-Glutamine + N-Formyl-GAR → Phosphate + H+ + ADP + L-Glutamate + 5'-Phosphoribosylformylglycinamidine  (cytosol)

5. 2-(Formamido)-N1-(5-phosphoribosyl)acetamidine cyclo-ligase (ADP-forming), EC 6.3.3.1
   ATP + 5'-Phosphoribosylformylglycinamidine → Phosphate + H+ + ADP + AIR  (cytosol)
   Genes: gnl_DSMZ_unitig_0_quiver_consensus_5103866_5104906

Genes: gnl_DSMZ_unitig_0_quiver_consensus_2223158_2224618, gnl_DSMZ_unitig_0_quiver_consensus_754848_753562, gnl_DSMZ_unitig_0_quiver_consensus_5103866_5104906, gnl_DSMZ_unitig_0_quiver_consensus_5104951_5105571